Pathway: Biosynthesis of nucleotide sugars - Maylandia zebra (zebra mbuna)
KEGG pathway mze01250
Organism: Maylandia zebra (zebra mbuna) (Eukaryotes > Animals > Fishes > other Teleostei)
Derived from the reference map by orthology, which does not show that the pathway is active here.
Class: Pathway map

CMP-Neu5Ac/Neu5Gc biosynthesis, animals, UDP-GlcNAc => CMP-Neu5Ac => CMP-Neu5Gc (module M00955, complete in this genome):
Step 1: UDP-N-acetyl-alpha-D-glucosamine => N-Acetyl-D-mannosamine. UDP-N-acetyl-alpha-D-glucosamine + H2O <=> N-Acetyl-D-mannosamine + UDP (R00414, EC 3.2.1.183). Catalysed by bifunctional UDP-N-acetylglucosamine 2-epimerase / N-acetylmannosamine kinase: gne (101481972).
Step 2: N-Acetyl-D-mannosamine => N-Acetyl-D-mannosamine 6-phosphate. ATP + N-Acetyl-D-mannosamine <=> ADP + N-Acetyl-D-mannosamine 6-phosphate (R02705, EC 2.7.1.60). Catalysed by bifunctional UDP-N-acetylglucosamine 2-epimerase / N-acetylmannosamine kinase: gne.
Step 3: N-Acetyl-D-mannosamine 6-phosphate => N-Acetylneuraminate 9-phosphate. N-Acetylneuraminate 9-phosphate + Orthophosphate <=> N-Acetyl-D-mannosamine 6-phosphate + Phosphoenolpyruvate + H2O (R04435, EC 2.5.1.56, 2.5.1.57). Catalysed by sialic acid synthase: 101481190, 106674567.
Step 4: N-Acetylneuraminate 9-phosphate => N-Acetylneuraminate. N-Acetylneuraminate 9-phosphate + H2O <=> N-Acetylneuraminate + Orthophosphate (R01805, EC 3.1.3.29). Catalysed by N-acylneuraminate-9-phosphatase: nanp (101486709).
Step 5: N-Acetylneuraminate <=> CMP-N-acetylneuraminate. CTP + N-Acetylneuraminate <=> Diphosphate + CMP-N-acetylneuraminate (R01117, EC 2.7.7.43). Catalysed by N-acylneuraminate/3-deoxy-D-glycero-D-galacto-nononate cytidylyltransferase: 106676701, cmasa (111501613).
Step 6: CMP-N-acetylneuraminate <=> CMP-N-glycoloylneuraminate. CMP-N-acetylneuraminate + 2 Ferrocytochrome b5 + Oxygen + 2 H+ <=> CMP-N-glycoloylneuraminate + 2 Ferricytochrome b5 + H2O (R01115, EC 1.14.18.2). Catalysed by CMP-N-acetylneuraminate monooxygenase: 101466628, cmah (101476433).

UDP-GlcNAc biosynthesis, eukaryotes, Fru-6P => UDP-GlcNAc (module M00892, complete in this genome):
Step 1: D-Fructose 6-phosphate => D-Glucosamine 6-phosphate. L-Glutamine + D-Fructose 6-phosphate <=> L-Glutamate + D-Glucosamine 6-phosphate (R00768, EC 2.6.1.16). Catalysed by glutamine---fructose-6-phosphate transaminase (isomerizing): gfpt1 (101466303), gfpt2 (101477633).
Step 2: D-Glucosamine 6-phosphate => N-Acetyl-D-glucosamine 6-phosphate. Acetyl-CoA + D-Glucosamine 6-phosphate <=> CoA + N-Acetyl-D-glucosamine 6-phosphate (R02058, EC 2.3.1.4). Catalysed by glucosamine-phosphate N-acetyltransferase: gnpnat1 (101466564).
Step 3: N-Acetyl-D-glucosamine 6-phosphate <=> N-Acetyl-alpha-D-glucosamine 1-phosphate (R08193, EC 5.4.2.3). Catalysed by phosphoacetylglucosamine mutase: pgm3 (101474811).
Step 4: N-Acetyl-alpha-D-glucosamine 1-phosphate => UDP-N-acetyl-alpha-D-glucosamine. UTP + N-Acetyl-alpha-D-glucosamine 1-phosphate <=> Diphosphate + UDP-N-acetyl-alpha-D-glucosamine (R00416, EC 2.7.7.23). Catalysed by UDP-N-acetylglucosamine/UDP-N-acetylgalactosamine diphosphorylase: uap1 (101476630).

UDP-Glc biosynthesis, Glc => UDP-Glc (module M00549, complete in this genome):
Step 1: alpha-D-Glucose => alpha-D-Glucose 6-phosphate. ATP + alpha-D-Glucose <=> ADP + alpha-D-Glucose 6-phosphate (R01786, EC 2.7.1.1, 2.7.1.2). Catalysed by hexokinase: 101463747, 101465309, 101482510, hk2 (101483058), hk1 (105941017); glucokinase: gck (101465626).
Step 2: alpha-D-Glucose 6-phosphate => D-Glucose 1-phosphate. D-Glucose 1-phosphate <=> alpha-D-Glucose 6-phosphate (R00959, EC 5.4.2.2). Catalysed by phosphoglucomutase: pgm1 (101478589), 101483254; phosphoglucomutase / phosphopentomutase: pgm2 (101473461).
Step 3: D-Glucose 1-phosphate => UDP-glucose. UTP + D-Glucose 1-phosphate <=> Diphosphate + UDP-glucose (R00289, EC 2.7.7.9). Catalysed by UTP--glucose-1-phosphate uridylyltransferase: ugp2b (101470320), 101487688.

GDP-Man biosynthesis, Man => GDP-Man (module M01015, complete in this genome):
Step 1: D-Mannose => D-Mannose 6-phosphate. ATP + D-Mannose <=> ADP + D-Mannose 6-phosphate (R01326, EC 2.7.1.1). Catalysed by hexokinase: 101463747, 101465309, 101482510, hk2, hk1.
Step 2: D-Mannose 6-phosphate <=> D-Mannose 1-phosphate (R01818, EC 5.4.2.8). Catalysed by phosphomannomutase: pmm2 (101469678), pmm1 (101476238).
Step 3: D-Mannose 1-phosphate => GDP-mannose. GTP + D-Mannose 1-phosphate <=> Diphosphate + GDP-mannose (R00885, EC 2.7.7.13). Catalysed by mannose-1-phosphate guanylyltransferase: 101469919, gmppaa (101478431), gmppb (101485460).

UDP-Gal biosynthesis, Gal => UDP-Gal (module M00554, complete in this genome):
Step 1: alpha-D-Galactose => alpha-D-Galactose 1-phosphate. ATP + alpha-D-Galactose <=> ADP + alpha-D-Galactose 1-phosphate (R01092, EC 2.7.1.6). Catalysed by galactokinase: galk1 (101467773).
Step 2: alpha-D-Galactose 1-phosphate => UDP-alpha-D-galactose. UDP-glucose + alpha-D-Galactose 1-phosphate <=> D-Glucose 1-phosphate + UDP-alpha-D-galactose (R00955, EC 2.7.7.12). Catalysed by UDPglucose--hexose-1-phosphate uridylyltransferase: galt (101483404).

GDP-L-Fuc biosynthesis, GDP-Man => GDP-L-Fuc (module M01016, complete in this genome):
Step 1: GDP-mannose => GDP-4-dehydro-6-deoxy-D-mannose. GDP-mannose <=> GDP-4-dehydro-6-deoxy-D-mannose + H2O (R00888, EC 4.2.1.47). Catalysed by GDPmannose 4,6-dehydratase: gmds (101471650).
Step 2: GDP-4-dehydro-6-deoxy-D-mannose => GDP-L-fucose. GDP-L-fucose + NADP+ <=> GDP-4-dehydro-6-deoxy-D-mannose + NADPH + H+ (R05692, EC 1.1.1.271). Catalysed by GDP-L-fucose synthase: tsta3 (101475533).

GDP-L-Fuc biosynthesis, L-Fuc => GDP-L-Fuc (module M01001, complete in this genome):
Step 1: L-Fucose => L-Fucose 1-phosphate. ATP + L-Fucose <=> ADP + L-Fucose 1-phosphate (R03161, EC 2.7.1.52). Catalysed by fucokinase: fcsk (101463615).
Step 2: L-Fucose 1-phosphate => GDP-L-fucose. GTP + L-Fucose 1-phosphate <=> Diphosphate + GDP-L-fucose (R01951, EC 2.7.7.30). Catalysed by fucose-1-phosphate guanylyltransferase: fpgt (101481658).

UDP-Xyl/L-Ara biosynthesis, UDP-Glc => UDP-Xyl => UDP-L-Ala (module M00997, partly present):
Step 1: UDP-glucose => UDP-glucuronate. UDP-glucose + H2O + 2 NAD+ <=> UDP-glucuronate + 2 NADH + 2 H+ (R00286, EC 1.1.1.22). Catalysed by UDPglucose 6-dehydrogenase: ugdh (101477988).
Step 2: UDP-glucuronate => UDP-D-xylose. UDP-glucuronate <=> UDP-D-xylose + CO2 (R01384, EC 4.1.1.35). Catalysed by UDP-glucuronate decarboxylase: uxs1 (101464598).
Step 3: UDP-D-xylose <=> UDP-L-arabinose. Reaction R01473. No gene is listed for this step.

UDP-GlcA biosynthesis, myo-inositol => GlcA => UDP-GlcA (module M00994, partly present):
Step 1: myo-Inositol => D-Glucuronate. myo-Inositol + Oxygen <=> D-Glucuronate + H2O (R01184, EC 1.13.99.1). Catalysed by inositol oxygenase: miox (101463934).
Step 2: D-Glucuronate => D-Glucuronate 1-phosphate. ATP + D-Glucuronate <=> ADP + D-Glucuronate 1-phosphate (R01476, EC 2.7.1.43). Catalysed by glucuronokinase: gkup (101464727).
Step 3: D-Glucuronate 1-phosphate => UDP-glucuronate. Reaction R01381. No gene is listed for this step.

Further reactions:
dTDP-glucose => dTDP-4-oxo-6-deoxy-D-glucose. dTDP-glucose <=> dTDP-4-oxo-6-deoxy-D-glucose + H2O (R06513, EC 4.2.1.46). Catalysed by dTDP-glucose 4,6-dehydratase: tgds (101464405).
D-Fructose 6-phosphate <=> D-Mannose 6-phosphate. D-Mannose 6-phosphate <=> D-Fructose 6-phosphate (R00772, EC 5.3.1.8). Catalysed by mannose-6-phosphate isomerase: mpi (101468037).
N-Acetyl-alpha-D-galactosamine 1-phosphate => UDP-N-acetyl-D-galactosamine. UTP + N-Acetyl-alpha-D-galactosamine 1-phosphate <=> Diphosphate + UDP-N-acetyl-D-galactosamine (R10183, EC 2.7.7.83). Catalysed by UDP-N-acetylglucosamine/UDP-N-acetylgalactosamine diphosphorylase: uap1.
D-Mannose 6-phosphate => 3-Deoxy-D-glycero-D-galacto-non-2-ulopyranosonate 9-phosphate. Phosphoenolpyruvate + D-Mannose 6-phosphate + H2O <=> 3-Deoxy-D-glycero-D-galacto-non-2-ulopyranosonate 9-phosphate + Orthophosphate (R11439, EC 2.5.1.132). Catalysed by sialic acid synthase: 101481190, 106674567.
3-Deoxy-D-glycero-D-galacto-non-2-ulopyranosonate => CMP-3-deoxy-D-glycero-D-galacto-non-2-ulopyranosonate. CTP + 3-Deoxy-D-glycero-D-galacto-non-2-ulopyranosonate <=> Diphosphate + CMP-3-deoxy-D-glycero-D-galacto-non-2-ulopyranosonate (R11441, EC 2.7.7.92). Catalysed by N-acylneuraminate/3-deoxy-D-glycero-D-galacto-nononate cytidylyltransferase: 106676701, cmasa.
N-Acetyl-D-glucosamine => N-Acetyl-D-glucosamine 6-phosphate. ATP + N-Acetyl-D-glucosamine <=> ADP + N-Acetyl-D-glucosamine 6-phosphate (R01201, EC 2.7.1.59). Catalysed by N-acetylglucosamine kinase: nagk (101475666).
UDP-glucose <=> UDP-alpha-D-galactose (R00291, EC 5.1.3.2). Catalysed by UDP-glucose 4-epimerase: gale (101469433).
alpha-D-Glucose 6-phosphate <=> D-Fructose 6-phosphate (R13199, EC 5.3.1.9). Catalysed by glucose-6-phosphate isomerase: gpia (101479225), gpib (101483514).
D-Fructose => D-Fructose 6-phosphate. ATP + D-Fructose <=> ADP + D-Fructose 6-phosphate (R00760, EC 2.7.1.1). Catalysed by hexokinase: 101463747, 101465309, 101482510, hk2, hk1.
D-Glucosamine => D-Glucosamine 6-phosphate. ATP + D-Glucosamine <=> ADP + D-Glucosamine 6-phosphate (R01961, EC 2.7.1.1). Catalysed by hexokinase: 101463747, 101465309, 101482510, hk2, hk1.
N-Acetyl-D-galactosamine => N-Acetyl-alpha-D-galactosamine 1-phosphate. N-Acetyl-D-galactosamine + ATP <=> N-Acetyl-alpha-D-galactosamine 1-phosphate + ADP (R08967, EC 2.7.1.157). Catalysed by N-acetylgalactosamine kinase: galk2 (101474367).

Modules complete in this genome:
UDP-Glc biosynthesis, Glc => UDP-Glc (M00549)
UDP-Gal biosynthesis, Gal => UDP-Gal (M00554)
UDP-GlcNAc biosynthesis, eukaryotes, Fru-6P => UDP-GlcNAc (M00892)
CMP-Neu5Ac/Neu5Gc biosynthesis, animals, UDP-GlcNAc => CMP-Neu5Ac => CMP-Neu5Gc (M00955)
GDP-L-Fuc biosynthesis, GDP-Man => GDP-L-Fuc (M01016)
UDP-GlcNAc biosynthesis, GlcNAc => UDP-GlcNAc (M01003)
GDP-Man biosynthesis, Man => GDP-Man (M01015)
GDP-L-Fuc biosynthesis, L-Fuc => GDP-L-Fuc (M01001)
GDP-Man biosynthesis, Fru-6P => GDP-Man (M01000)
